Aminoacyl-tRNA biosynthesis in Edwardsiella tarda (strain FL6-60)
Subsystem of Path2Models BMID000000142053, a genome-scale metabolic model of Edwardsiella tarda (strain FL6-60). It holds 23 reactions and 26 genes.
The model assigns no subsystems; reactions are grouped by the KEGG pathway of their KEGG reaction, so a group may be only a fragment of its pathway. Arrows are two-way because the pipeline did not curate directions.

reaction | equation | compartment | EC | gene rule | PMID
MNXR55909_i: selenophosphate:L-seryl-tRNASec selenium transferase | H(+) + phosphate + L-selenocysteinyl-tRNA(Sec) <=> selenophosphate + L-seryl-tRNA(Sec) | intracellular | 2.9.1.1 | ETAF_2815 | -
MNXR60695_i: L-serine:tRNASec ligase (AMP-forming) | H(+) + ATP + L-serine + tRNA(Sec) <=> diphosphate(3-) + AMP + L-seryl-tRNA(Sec) | intracellular | 6.1.1.11 | ETAF_1988 | -
MNXR48752_i: L-glutamate:tRNA(Glu) ligase (AMP-forming) | ATP + L-glutamate + tRNA(Glu) <=> diphosphate(3-) + AMP + L-glutamyl-tRNA(Glu) | intracellular | 6.1.1.17, 6.1.1.24 | ETAF_1064 | -
MNXR48610_i: L-Isoleucine:tRNA(Ile) ligase (AMP-forming) | H(+) + diphosphate(3-) + AMP + L-isoleucyl-tRNA(Ile) <=> L-isoleucine zwitterion + ATP + tRNA(Ile) | intracellular | 6.1.1.5 | ETAF_0530 | -
MNXR48605_i: L-Asparagine:tRNA(Asn) ligase (AMP-forming) | H(+) + diphosphate(3-) + AMP + Asn-tRNA(Asn) <=> L-asparagine zwitterion + ATP + tRNA(Asn) | intracellular | 6.1.1.22 | ETAF_1151 | -
MNXR48609_i: L-Histidine:tRNA(His) ligase (AMP-forming) | H(+) + diphosphate(3-) + AMP + L-histidyl-tRNA(His) <=> L-histidine zwitterion + ATP + tRNA(His) | intracellular | 6.1.1.21 | ETAF_2540 | -
MNXR48614_i: L-Phenylalanine:tRNA(Ala) ligase (AMP-forming) | H(+) + diphosphate(3-) + AMP + L-phenylalanyl-tRNA(Phe) <=> ATP + tRNA(Phe) + L-phenylalanine | intracellular | 6.1.1.20 | ETAF_1637 or ETAF_1638 | -
MNXR48603_i: L-Arginine:tRNA(Arg) ligase (AMP-forming) | 2 H(+) + diphosphate(3-) + AMP + Arg-tRNA(Arg) <=> ATP + L-argininium(1+) + tRNA(Arg) | intracellular | 6.1.1.19 | ETAF_1321 | -
MNXR35885_i: L-Glutamine:tRNA(Gln) ligase (AMP-forming) | H(+) + diphosphate(3-) + AMP + Gln-tRNA(Gln) <=> ATP + L-glutamine zwitterion + tRNA(Gln) | intracellular | 6.1.1.18 | ETAF_2355 | -
MNXR55176_i: L-Cysteine:tRNA(Cys) ligase (AMP-forming) | H(+) + ATP + L-cysteine zwitterion + tRNA(Cys) <=> diphosphate(3-) + AMP + L-cysteinyl-tRNA(Cys) | intracellular | 6.1.1.16 | ETAF_2430 | -
MNXR48608_i: glycine:tRNA(Gly) ligase (AMP-forming) | H(+) + diphosphate(3-) + AMP + glycyl-tRNA(Gly) <=> glycine + ATP + tRNA(Gly) | intracellular | 6.1.1.14 | ETAF_0012 or ETAF_0013 | -
MNXR55086_i: L-Aspartate:tRNA(Asp) ligase (AMP-forming) | ATP + L-aspartate(1-) + tRNA(Asp) <=> diphosphate(3-) + AMP + L-aspartyl-tRNA(Asn) | intracellular | 6.1.1.12, 6.1.1.23 | ETAF_1330 | -
MNXR48615_i: L-Serine:tRNA(Ser) ligase (AMP-forming) | H(+) + diphosphate(3-) + AMP + L-seryl-tRNA(Ser) <=> ATP + L-serine + tRNA(Ser) | intracellular | 6.1.1.11 | ETAF_1988 | -
MNXR48613_i: L-Methionine:tRNAMet ligase (AMP-forming) | H(+) + diphosphate(3-) + AMP + Met-tRNA(Met) <=> ATP + L-methionine zwitterion + tRNA(Met) | intracellular | 6.1.1.10 | ETAF_1106 | -
MNXR50045_i: L-Valine:tRNAVal ligase (AMP-forming) | H(+) + diphosphate(3-) + AMP + L-valyl-tRNA(Val) <=> L-valine zwitterion + ATP + tRNA(Val) | intracellular | 6.1.1.9 | ETAF_2796 | -
MNXR39686_i: L-Alanine:tRNA(Ala) ligase (AMP-forming) | H(+) + diphosphate(3-) + AMP + Ala-tRNA(Ala) <=> ATP + L-alanine zwitterion + tRNA(Ala) | intracellular | 6.1.1.7 | ETAF_2595 | -
MNXR55679_i: L-Lysine:tRNALys ligase (AMP-forming) | H(+) + ATP + L-lysinium(1+) + MNXM95609 <=> diphosphate(3-) + AMP + L-lysyl-tRNA(Lys) | intracellular | 6.1.1.6 | ETAF_0293 or ETAF_2656 | -
MNXR48611_i: L-Leucine:tRNA(Leu) ligase (AMP-forming) | H(+) + diphosphate(3-) + AMP + Leu-tRNA(Leu) <=> L-leucine zwitterion + ATP + tRNA(Leu) | intracellular | 6.1.1.4 | ETAF_2377 | -
MNXR48616_i: L-Threonine:tRNA(Thr) ligase (AMP-forming) | H(+) + diphosphate(3-) + AMP + L-threonyl-tRNA(Thr) <=> L-threonine zwitterion + ATP + tRNA(Thr) | intracellular | 6.1.1.3 | ETAF_1642 | -
MNXR48617_i: L-Tryptophan -tRNA(Trp) ligase (AMP-forming) | H(+) + diphosphate(3-) + AMP + L-tryptophyl-tRNA(Trp) <=> ATP + tRNA(Trp) + L-tryptophan zwitterion | intracellular | 6.1.1.2 | ETAF_2123 or ETAF_2945 | -
MNXR39679_i: L-Tyrosine:tRNA(Tyr) ligase (AMP-forming) | H(+) + diphosphate(3-) + AMP + L-tyrosyl-tRNA(Tyr) <=> ATP + L-tyrosine zwitterion + tRNA(Tyr) | intracellular | 6.1.1.1 | ETAF_1527 | -
MNXR39691_i: L-proline:tRNA(Pro) ligase (AMP-forming) | H(+) + diphosphate(3-) + AMP + L-prolyl-tRNA(Pro) <=> L-proline + ATP + tRNA(Pro) | intracellular | 6.1.1.15 | ETAF_0498 | -
MNXR55425_i: 10-Formyltetrahydrofolate:L-methionyl-tRNA N-formyltransferase | (6S)-5,6,7,8-tetrahydrofolate + N-formylmethionyl-tRNA(fMet) <=> 10-formyltetrahydrofolate(2-) + Met-tRNA(Met) | intracellular | 2.1.2.9 | ETAF_2888 | -

Genes: ETAF_2815, ETAF_2888, ETAF_1064, ETAF_0530, ETAF_1151, ETAF_2540, ETAF_1637, ETAF_1638, ETAF_1321, ETAF_2355, ETAF_2430, ETAF_0012, ETAF_0013, ETAF_1330, ETAF_1988, ETAF_1106, ETAF_2796, ETAF_2595, ETAF_0293, ETAF_2656, ETAF_2377, ETAF_1642, ETAF_2123, ETAF_2945, ETAF_1527, ETAF_0498